One subsystem of Subdoligranulum variabile DSM 15176 (cgj-tang/MAMBO_MCMC_run), a genome-scale metabolic model of Subdoligranulum variabile DSM 15176: 8 reactions and 34 genes.
The model file names no subsystems; reactions are grouped by the subsystem or pathway that their identifiers have in BiGG, VMH, KEGG or MetaCyc, so a group may be only a fragment of its pathway.

- L-alanine ⇌ D-alanine in the cytosol. alanine racemase (EC 5.1.1.1), encoded by 411471.5.peg.1376 or 411471.5.peg.4429.
- 2 D-alanine + ATP → ADP + D-Alanyl-D-alanine + H+ + phosphate in the cytosol. D-alanine--D-alanine ligase (EC 6.3.2.4), encoded by 0000000.0.peg.5026 or 0000000.0.peg.913.
- L-aspartate(1-) + ATP + L-citrulline ⇌ AMP + N(omega)-(L-Arginino)succinate + H+ + Diphosphate in the cytosol. argininosuccinate synthase, reversible (EC 6.3.4.5), encoded by 411471.5.peg.34 or 411471.5.peg.5743.
- L-aspartate(1-) + ATP + L-glutamine + H2O → AMP + L-asparagine + L-glutamate(1-) + H+ + Diphosphate in the cytosol. asparagine synthase (glutamine-hydrolysing) (EC 6.3.5.4), encoded by 411471.5.peg.1062 or 411471.5.peg.2 or 411471.5.peg.2247 or 411471.5.peg.2405 or 411471.5.peg.2408 or 411471.5.peg.2915 or 411471.5.peg.2984 or 411471.5.peg.3140 or 411471.5.peg.3143 or 411471.5.peg.4235 or 411471.5.peg.5254 or 411471.5.peg.5766.
- L-asparagine + H2O → L-aspartate(1-) + Ammonium in the cytosol. L-Asparagine amidohydrolase Alanine and aspartate metabolism / Cyanoamino acid metabolism / Nitrogen metabolism EC:3.5.1.1 EC:3.5.1.38, encoded by 411471.5.peg.1453 or 411471.5.peg.4506.
- L-aspartate(1-) + ATP + Ammonium → AMP + L-asparagine + H+ + Diphosphate in the cytosol. asparagine synthetase (EC 6.3.1.1), encoded by 411471.5.peg.1266 or 411471.5.peg.4339.
- L-aspartate(1-) → Fumarate + Ammonium in the cytosol. L-aspartase (EC 4.3.1.1), encoded by 411471.5.peg.1284 or 411471.5.peg.3708 or 411471.5.peg.4357 or 411471.5.peg.723.
- 2-Oxoglutarate + L-aspartate(1-) ⇌ L-glutamate(1-) + Oxaloacetate in the cytosol. aspartate transaminase (EC 2.6.1.1), encoded by 411471.5.peg.1539 or 411471.5.peg.1775 or 411471.5.peg.322 or 411471.5.peg.4011 or 411471.5.peg.415 or 411471.5.peg.4592 or 411471.5.peg.4855 or 411471.5.peg.5771.

Genes: 0000000.0.peg.5026, 0000000.0.peg.913, 411471.5.peg.1376, 411471.5.peg.4429, 411471.5.peg.34, 411471.5.peg.5743, 411471.5.peg.1062, 411471.5.peg.2, 411471.5.peg.2247, 411471.5.peg.2405, 411471.5.peg.2408, 411471.5.peg.2915, 411471.5.peg.2984, 411471.5.peg.3140, 411471.5.peg.3143, 411471.5.peg.4235, 411471.5.peg.5254, 411471.5.peg.5766, 411471.5.peg.1266, 411471.5.peg.4339, 411471.5.peg.1284, 411471.5.peg.3708, 411471.5.peg.4357, 411471.5.peg.723, 411471.5.peg.1539, 411471.5.peg.1775, 411471.5.peg.322, 411471.5.peg.4011, 411471.5.peg.415, 411471.5.peg.4592, 411471.5.peg.4855, 411471.5.peg.5771, 411471.5.peg.1453, 411471.5.peg.4506

Subsystem: Alanine and Aspartate Metabolism